lane122s000533_bin.10.p (franciscozorrilla/soil_auxo), a genome-scale metabolic model of an organism or community that the file does not name: subsystems with one or two reactions
The model file names no subsystems; reactions are grouped by the subsystem or pathway that their identifiers have in BiGG, VMH, KEGG or MetaCyc, so a group may be only a fragment of its pathway.

Transport, ABC system
- 1,5-Diaminopentane [periplasm] + ATP [cytosol] + H2O [cytosol] -> 1,5-Diaminopentane [cytosol] + ADP [cytosol] + H+ [cytosol] + Phosphate [cytosol]. Cadaverine transport via ABC system  periplasm, no gene assigned.
- ATP [cytosol] + H2O [cytosol] + Pentanesulfonate [periplasm] -> ADP [cytosol] + H+ [cytosol] + Pentanesulfonate [cytosol] + Phosphate [cytosol]. Pentanesulfonate transport via ABC system  periplasm, no gene assigned.

Ubiquinone and other terpenoid-quinone biosynthesis
- 2-Oxoglutarate + H+ + Isochorismate <-> 2-Succinyl-6-hydroxy-2,4-cyclohexadiene-1-carboxylate + CO2 + Pyruvate in the cytosol. 2 succinyl 6 hydroxy 2 4 cyclohexadiene 1 carboxylate synthase (EC 2.2.1.9, 2.5.1.64, 4.1.1.71, 4.1.3.-, 4.2.99.20), no gene assigned.

Benzoate degradation
- CoA + 3-Oxoadipyl-CoA -> Acetyl-CoA + Succinyl-CoA in the cytosol. 3-oxoadipyl-CoA thiolase (EC 2.3.1.16, 2.3.1.174), encoded by NODE_3_length_481257_cov_229_487344_27 or NODE_5_length_225508_cov_195_853064_27 or NODE_7_length_113507_cov_229_418593_66.

Glyoxylate Metabolism
- L 4 Hydroxyglutamate semialdehyde + H2O + NAD+ <-> L erythro 4 Hydroxyglutamate + 2 H+ + NADH in the cytosol. 4HGLSD (EC 1.2.1.88), encoded by NODE_7_length_113507_cov_229_418593_81.
- ATP + (R)-Glycerate -> 3-Phospho-D-glycerate + ADP + H+ in the cytosol. Glycerate kinase (EC 2.7.1.31), encoded by NODE_2_length_928667_cov_181_761190_638.

Pentose and glucuronate interconversions
- Alpha-L-Arabinan (3 subunits) + 2 H2O -> 3 L-Arabinose in the extracellular space. Alpha-N-arabinofuranosidase, encoded by NODE_3_length_481257_cov_229_487344_147.
- L-Arabinose + H+ + NADPH -> L Arabinitol + NADP+ in the cytosol. Arabinose reductase (EC 1.1.1.2, 1.1.1.21), encoded by NODE_2_length_928667_cov_181_761190_270.

Aminosugars metabolism
- N-Acetyl-D-glucosamine 6-phosphate <-> N-Acetyl-D-glucosamine 1-phosphate in the cytosol. Phosphoacetylglucosamine mutase (EC 5.4.2.3), no gene assigned.

Fatty Acid Degradation
- Crotonoyl-CoA + H+ + NADH -> Butanoyl-CoA + NAD+ in the cytosol. Acyl-CoA dehydrogenase (butanoyl-CoA) (EC 1.3.1.44, 1.3.1.9, 1.3.99.2), encoded by NODE_2_length_928667_cov_181_761190_74.
- ATP + CoA + Tetradecanoate (n-C14:0) -> AMP + Diphosphate + Tetradecanoyl-CoA (n-C14:0CoA) in the cytosol. Fatty acid  CoA ligase  tetradecanoate, encoded by NODE_1_length_1213536_cov_153_180221_471 or NODE_2_length_928667_cov_181_761190_713 or NODE_5_length_225508_cov_195_853064_28.

Pyruvate Met
- Acetyl phosphate + H2O -> Acetate + H+ + Phosphate in the cytosol. Acylphosphatase (2) (EC 3.6.1.7), encoded by NODE_3_length_481257_cov_229_487344_96.

Nucleotides
- DAMP + DATP <-> 2 DADP in the cytosol. Adenylate kinase (d form), no gene assigned.
- CTP + DCMP <-> CDP + DCDP in the cytosol. Adenylate kinase, no gene assigned.

IMP Biosynthesis
- 5-amino-1-(5-phospho-D-ribosyl)imidazole + CO2 <-> 5-amino-1-(5-phospho-D-ribosyl)imidazole-4-carboxylate + H+ in the cytosol. Phosphoribosylaminoimidazole carboxylase (EC 4.1.1.21), no gene assigned.

Redox Metabolism
- Formaldehyde + H2O + NAD+ -> Formate + 2 H+ + NADH in the cytosol. Aldehyde dehydrogenase  formaldehyde  NAD (EC 1.2.1.46), encoded by NODE_2_length_928667_cov_181_761190_134.

Lysine degradation
- H2O + (S)-Methylmalonate semialdehyde + NAD+ <-> 2 H+ + Methylmalonate + NADH in the cytosol. ALDH_1, no gene assigned.

Phenylalanine, tyrosine and tryptophan biosynthesis
- Chorismate + Ammonium -> Anthranilate + H2O + H+ + Pyruvate in the cytosol. Anthranilate synthase 2 (EC 4.1.3.27), encoded by NODE_1_length_1213536_cov_153_180221_581.

Urea cycle/amino group metabolism
- L-Arginine + H2O -> Ornithine + Urea in the cytosol. Arginase (EC 3.5.3.1), encoded by NODE_2_length_928667_cov_181_761190_266.

ATP-driven transport
- L-Arginine [extracellular space] + ATP [cytosol] + H2O [cytosol] -> ADP [cytosol] + L-Arginine [cytosol] + H+ [cytosol] + Phosphate [cytosol]. L-arginine transport via ABC system (EC 3.6.3.21), encoded by NODE_1_length_1213536_cov_153_180221_8 and NODE_1_length_1213536_cov_153_180221_9.
- ATP [cytosol] + H2O [cytosol] + Raffinose [extracellular space] -> ADP [cytosol] + H+ [cytosol] + Phosphate [cytosol] + Raffinose [cytosol]. Raffinose transport via ABC system (import), encoded by NODE_2_length_928667_cov_181_761190_721 and NODE_2_length_928667_cov_181_761190_722 and NODE_2_length_928667_cov_181_761190_799.

Nicotinate and nicotinamide metabolism
- L-Aspartate + NAD+ -> 2 H+ + Iminoaspartate + NADH in the cytosol. L-aspartate oxidase (EC 1.4.1.21), encoded by NODE_1_length_1213536_cov_153_180221_155.
- H+ + Nicotinate + 5-Phospho-alpha-D-ribose 1-diphosphate <-> Nicotinate D-ribonucleotide + Diphosphate in the cytosol. NAPRTase (rev) (EC 2.4.2.11), encoded by NODE_1_length_1213536_cov_153_180221_243.

ROS Detoxification
- 2 Hydrogen peroxide -> 2 H2O + O2 in the cytosol. Catalase (EC 1.11.1.21, 1.11.1.6), encoded by NODE_2_length_928667_cov_181_761190_332.

Secondary transporters
- Chorismate [extracellular space] + H+ [extracellular space] -> Chorismate [cytosol] + H+ [cytosol]. Chorismate transport inout via proton symport, no gene assigned.
- H+ [extracellular space] + D-Sorbitol [extracellular space] -> H+ [cytosol] + D-Sorbitol [cytosol]. D sorbitol transport in via proton symport, encoded by NODE_1_length_1213536_cov_153_180221_61.

Glyoxylate and dicarboxylate metabolism
- 4 Hydroxy 2 oxoglutarate <-> Glyoxylate + Pyruvate in the cytosol. 2-dehydro-3-deoxy-phosphogluconate aldolase (EC 4.1.3.16, 4.1.3.42), encoded by NODE_4_length_253339_cov_218_784741_174.
- Glyoxylate + H2O + NAD+ -> 2 H+ + NADH + Oxalate in the cytosol. Glyoxylate oxidase, encoded by NODE_2_length_928667_cov_181_761190_134.

Phenylacetyl-CoA pathway
- 1,2-Dihydroxy-1,2-dihydrophenylacetyl-CoA + CoA + 2 H2O -> (3S)-3-Hydroxyadipyl-CoA + Acetyl-CoA + Hydrogen + H+ in the cytosol. 1,2-Dihydroxy-1,2-dihydrophenylacetyl-CoA Hydratase/Isomerase/Ketothiolase complex, encoded by NODE_3_length_481257_cov_229_487344_27 and NODE_5_length_225508_cov_195_853064_188 and NODE_7_length_113507_cov_229_418593_68.
- (3S)-3-Hydroxyadipyl-CoA -> Hydrogen + 3-Oxoadipyl-CoA in the cytosol. 3-hydroxyadipyl-CoA dehydrogenase, encoded by NODE_5_length_225508_cov_195_853064_185 and NODE_5_length_225508_cov_195_853064_186.

Alternate Carbon and Nitrogen source, Amines and Polyamines Metabolism
- Glycine betaine + H2O + O2 -> N,N-Dimethylglycine + Formaldehyde + Hydrogen peroxide in the cytosol. Glycine betaine demethylase, no gene assigned.
- N,N-Dimethylglycine + H2O + NAD+ <-> Formaldehyde + H+ + NADH + Sarcosine in the cytosol. Dimethylglycine dehydrogenase, no gene assigned.

Fructose and mannose metabolism
- D-Fructose 1-phosphate <-> Dihydroxyacetone phosphate + D-Glyceraldehyde in the cytosol. D Fructose 1 phosphate D glyceraldehyde 3 phosphate lyase (EC 4.1.2.13), encoded by NODE_6_length_203947_cov_184_665709_181.
- NAD+ + D-Sorbitol -> D-Fructose + H+ + NADH in the cytosol. D sorbitol dehydrogenase  D fructose producing (EC 1.1.1.14, 1.1.1.15), no gene assigned.

Methane metabolism
- Formate + NAD+ -> CO2 + NADH in the cytosol. Formate dehydrogenase (EC 1.2.1.2), no gene assigned.

Iron uptake and metabolism
- Iron (Fe3+) + Pyoverdine P putida specific <-> Ferrypyoverdine P putida KT2440 specific in the extracellular space. Ferripyoverdine complex formation  P putida KT2440 specific, spontaneous (no gene).

Galactose metabolism
- Alpha-D-Galactose 1-phosphate + H+ + UTP <-> Diphosphate + UDPgalactose in the cytosol. Galactose 1 phosphate uridylyltransferase (EC 2.7.7.10, 2.7.7.64), encoded by NODE_6_length_203947_cov_184_665709_191.
- H2O + Raffinose -> D-Galactose + Sucrose in the cytosol. Raffinose galactohydrolase (EC 3.2.1.22), encoded by NODE_2_length_928667_cov_181_761190_816.

Glucan Metabolism
- Beta-1,3/1,4-glucan (Barley, n=4, Glc beta1->3,4 Glc) + 3 H2O -> 4 D-Glucose in the cytosol. Glucan hydrolysis by beta-1,4- and beta-1,3 glucosidase, encoded by NODE_1_length_1213536_cov_153_180221_139 or NODE_3_length_481257_cov_229_487344_288.
- Beta-1,3/1,4-glucan (Barley, n=6, Glc beta1->3,4 Glc) + 5 H2O -> 6 D-Glucose in the cytosol. Glucan hydrolysis by beta-1,4- and beta-1,3 glucosidase, encoded by NODE_1_length_1213536_cov_153_180221_139 or NODE_3_length_481257_cov_229_487344_288.

Calvin cycle/Pentose phosphate pathway
- (R)-S-Lactoylglutathione <-> Reduced glutathione + Methylglyoxal in the cytosol. Glyoxalase I; Ni-dependent (EC 4.4.1.5), no gene assigned.

Glutathione metabolism
- 2 Reduced glutathione + Hydrogen peroxide -> Oxidized glutathione + 2 H2O in the extracellular space. Glutathione peroxidase (EC 1.11.1.9), encoded by NODE_3_length_481257_cov_229_487344_256.

Carbohydrate Metabolism
- Alpha D-glucose <-> D-Glucose in the cytosol. Aldose 1-epimerase (EC 5.1.3.3), encoded by NODE_6_length_203947_cov_184_665709_193.

Hydrogen production
- H+ + NADPH <-> Hydrogen + NADP+ in the cytosol. Bidirectional [NiFe] Hydrogenase (EC 1.12.1.3, 1.12.1.5), no gene assigned.

Tyrosine metabolism
- 2-Hydroxyhepta-2-4-dienedioate <-> 2-Oxohept-3-ene-1,7-dioate in the cytosol. 2-hydroxyhepta-2,4-diene-1,7-dioate isomerase, encoded by NODE_2_length_928667_cov_181_761190_113.
- 2-Oxohept-3-ene-1,7-dioate + H2O -> 2,4-Dihydroxyhept-2-enedioate in the cytosol. 2-oxo-hept-3-ene-1,7-dioate hydratase (EC 4.2.1.-), no gene assigned.

Terpenoid backbone biosynthesis
- Hydroxymethylglutaryl CoA -> Acetoacetate + Acetyl-CoA in the cytosol. Hydroxymethylglutaryl-CoA lyase (EC 4.1.3.4), encoded by NODE_2_length_928667_cov_181_761190_463.

Central Metabolism
- Myo-Inositol + NAD+ -> 2-Inosose + H+ + NADH in the cytosol. Inositol 2-dehydrogenase (EC 1.1.1.18), encoded by NODE_2_length_928667_cov_181_761190_365 or NODE_2_length_928667_cov_181_761190_552 or NODE_3_length_481257_cov_229_487344_239.
- Acetoacetate + Succinyl-CoA <-> Acetoacetyl-CoA + Succinate in the cytosol. 3-oxoacid CoA-transferase (Succinyl-CoA: acetoacetate) (EC 2.8.3.5), encoded by NODE_2_length_928667_cov_181_761190_201.

Fatty acid elongation
- Acetyl-CoA + 20 H+ + 7 Malonyl CoA + 14 NADPH -> 7 CO2 + 8 CoA + 6 H2O + Hexadecanoate (n-C16:0) + 14 NADP+ in the cytosol. B-ketoacyl synthetase (palmitate, n-C16:0) (EC 2.3.1.41, 2.3.1.85), encoded by (NODE_1_length_1213536_cov_153_180221_629 and NODE_3_length_481257_cov_229_487344_432) or (NODE_1_length_1213536_cov_153_180221_629 and NODE_1_length_1213536_cov_153_180221_864 and NODE_3_length_481257_cov_229_487344_432).

Channel-type facilitator
- H+ [extracellular space] + Potassium [cytosol] -> H+ [cytosol] + Potassium [extracellular space]. Potassium transport out via proton antiport, encoded by NODE_6_length_203947_cov_184_665709_173 or NODE_6_length_203947_cov_184_665709_174 or NODE_6_length_203947_cov_184_665709_175 or NODE_6_length_203947_cov_184_665709_178.

Laminarine Metabolism
- H2O + Laminaribiose -> 2 D-Glucose in the cytosol. Laminaribiase, encoded by NODE_1_length_1213536_cov_153_180221_139 or NODE_3_length_481257_cov_229_487344_288.

Alternate Carbon
- D-Mannose <-> D-Glucose in the cytosol. Manose epimerase, no gene assigned.

Cofactor and Prosthetic Group Biosynthesis, Terpenoid backbone biosynthesis
- 2-C-methyl-D-erythritol 4-phosphate + CTP + H+ -> 4-(cytidine 5'-diphospho)-2-C-methyl-D-erythritol + Diphosphate in the cytosol. 2-C-methyl-D-erythritol 4-phosphate cytidylyltransferase, no gene assigned.

Cysteine and methionine metabolism
- L-Methionine <-> D-Methionine in the cytosol. METRR, no gene assigned.

Inositol Metabolism
- CoA + Malonate semialdehyde + NAD+ -> Acetyl-CoA + CO2 + NADH in the cytosol. Methylmalonate-semialdehyde dehydrogenase (malonic semialdehyde) (EC 1.2.1.18, 1.2.1.27), encoded by NODE_5_length_225508_cov_195_853064_171.

Propanoate metabolism
- CoA + (S)-Methylmalonate semialdehyde + NAD+ -> CO2 + NADH + Propanoyl-CoA in the cytosol. (S)-Methylmalonate semialdehyde:NAD+ oxidoreductase (CoA-propanoylating) (EC 1.2.1.27), no gene assigned.
- ATP + Bicarbonate + Propanoyl-CoA -> ADP + H+ + (S)-Methylmalonyl-CoA + Phosphate in the cytosol. Propionyl-CoA carboxylase (EC 6.4.1.3), encoded by NODE_2_length_928667_cov_181_761190_386.

Purine metabolism
- ATP + IDP <-> ADP + ITP in the cytosol. Nucleoside diphosphate kinase  ATPIDP (EC 2.7.4.6), encoded by NODE_1_length_1213536_cov_153_180221_539.

Other
- H+ + Ammonia <-> Ammonium in the cytosol. Ammomnium proton dissociation, spontaneous (no gene).

Biomass and maintenance functions
- ATP + H2O -> ADP + H+ + Phosphate in the cytosol. Nucleoside-triphosphatase (ATP) (EC 3.6.1.15, 3.6.1.3, 3.6.1.5, 3.6.1.8, 3.6.3.1, 3.6.3.10, 3.6.3.11, 3.6.3.12, 3.6.3.14, 3.6.3.15, 3.6.3.16, 3.6.3.17, 3.6.3.18, 3.6.3.19, 3.6.3.2, 3.6.3.20, 3.6.3.21, 3.6.3.22, 3.6.3.23, 3.6.3.24, 3.6.3.25, 3.6.3.26, 3.6.3.27, 3.6.3.28, 3.6.3.29, 3.6.3.3, 3.6.3.30, 3.6.3.31, 3.6.3.32, 3.6.3.33, 3.6.3.34, 3.6.3.35, 3.6.3.36, 3.6.3.37, 3.6.3.38, 3.6.3.39, 3.6.3.4, 3.6.3.40, 3.6.3.41, 3.6.3.42, 3.6.3.43, 3.6.3.44, 3.6.3.46, 3.6.3.47, 3.6.3.48, 3.6.3.49, 3.6.3.5, 3.6.3.50, 3.6.3.51, 3.6.3.52, 3.6.3.53, 3.6.3.54, 3.6.3.6, 3.6.3.7, 3.6.3.8, 3.6.3.9, 3.6.4.1, 3.6.4.10, 3.6.4.11, 3.6.4.12, 3.6.4.13, 3.6.4.2, 3.6.4.3, 3.6.4.4, 3.6.4.5, 3.6.4.6, 3.6.4.7, 3.6.4.8, 3.6.4.9), encoded by NODE_2_length_928667_cov_181_761190_310 or NODE_4_length_253339_cov_218_784741_159.
- ATP + H2O -> ADP + H+ + Phosphate in the cytosol. ATP maintenance requirement (EC 3.6.1.15, 3.6.1.3, 3.6.1.5), no gene assigned.

Glycine, serine and threonine metabolism
- 2-Oxobutanoate + CoA + NAD+ -> CO2 + NADH + Propanoyl-CoA in the cytosol. 2-Oxobutanoate dehydrogenase, cytosolic, encoded by NODE_2_length_928667_cov_181_761190_454.

Aromatic Acid Breakdown
- 5-Carboxy-2-oxohept-3-enedioate + H+ -> 2-Hydroxyhepta-2-4-dienedioate + CO2 in the cytosol. OPET decarboxylase, encoded by NODE_2_length_928667_cov_181_761190_113.

Photorespiration/Glyoxylate Degredation
- H+ + Oxalate -> CO2 + Formate in the cytosol. Oxalate decarboxylase (EC 4.1.1.2), encoded by NODE_4_length_253339_cov_218_784741_171.

Energy Production and Conversion
- ATP + Sedoheptulose 7-phosphate -> ADP + Sedoheptulose 1,7-bisphosphate + H+ in the cytosol. Phosphofructokinase (s7p), no gene assigned.

Phenylalanine metabolism
- Hydrogen + O2 + Phenylacetyl-CoA -> 1,2-Dihydroxy-1,2-dihydrophenylacetyl-CoA in the cytosol. Phenylacetyl-CoA oxygenase/reductase, encoded by NODE_5_length_225508_cov_195_853064_191 and NODE_5_length_225508_cov_195_853064_192 and NODE_5_length_225508_cov_195_853064_193 and NODE_5_length_225508_cov_195_853064_195.

Glyoxylate Biosynthesis
- L 1 Pyrroline 3 hydroxy 5 carboxylate + H2O + H+ <-> L 4 Hydroxyglutamate semialdehyde in the cytosol. PHCHGS, no gene assigned.

Vitamins and Cofactor Biosynthesis
- D-4'-Phosphopantothenate + CTP + L-Cysteine -> N-((R)-4-Phosphopantothenoyl)-L-cysteine + CDP + H+ + Phosphate in the cytosol. Phosphopantothenate-cysteine ligase (EC 6.3.2.5), no gene assigned.

Nucleotides and nucleic acids
- ATP + N2-Formyl-N1-(5-phospho-D-ribosyl)glycinamide + L-Glutamine + H2O -> ADP + 2-(Formamido)-N1-(5-phospho-D-ribosyl)acetamidine + L-Glutamate + 2 H+ + Phosphate in the cytosol. Phosphoribosylformylglycinamidine synthase (EC 6.3.5.3), encoded by NODE_5_length_225508_cov_195_853064_124.

Translation
- Alpha-D-Ribose 5-phosphate + Uracil -> H2O + Pseudouridine 5 phosphate in the cytosol. Pseudouridylate synthase, encoded by NODE_1_length_1213536_cov_153_180221_897.

PHAs Metabolism
- 3-Oxooctanoyl-CoA + H+ + NADPH <-> (R)-Hydroxyoctanoyl-CoA + NADP+ in the cytosol. 3R  3 Hydroxyacyl CoANADP oxidoreductase (EC 1.1.1.36), no gene assigned.
- (R)-Hydroxyoctanoyl-CoA <-> H2O + Trans-Oct-2-enoyl-CoA in the cytosol. 3 hydroxyacyl Coa dehydratase   3R  3 hydroxyoctanoyl CoA, no gene assigned.

Alanine, aspartate and glutamate metabolism
- Pyruvate + L-Serine -> L-Alanine + Hydroxypyruvate in the cytosol. Serine-pyruvate aminotransferase (EC 2.6.1.51), no gene assigned.

Oxidoreduction of electron transfer metabolites
- H+ + NADPH + Succinyl-CoA <-> CoA + NADP+ + Succinic semialdehyde in the cytosol. Succinyl-coA reductase (NADPH) (EC 1.2.1.76), encoded by NODE_2_length_928667_cov_181_761190_758.

FUM transport
- Fumarate [extracellular space] + Succinate [cytosol] <-> Fumarate [cytosol] + Succinate [extracellular space]. Succinate:fumarate antiporter, no gene assigned.

Cofactor and Prosthetic Group Metabolism
- Hydrogen peroxide + Reduced thioredoxin -> 2 H2O + Oxidized thioredoxin in the cytosol. Hydrogen peroxide reductase (thioredoxin) (EC 1.11.1.15, 1.11.1.16), encoded by NODE_3_length_481257_cov_229_487344_256 or (NODE_2_length_928667_cov_181_761190_311 and NODE_3_length_481257_cov_229_487344_361) or (NODE_2_length_928667_cov_181_761190_311 and NODE_3_length_481257_cov_229_487344_437).

Thiamine metabolism
- ATP + Thiamin -> AMP + H+ + Thiamine diphosphate in the cytosol. Thiamine diphosphokinase (EC 2.7.6.2), no gene assigned.

Tryptophan metabolism
- 2-Oxoglutarate + L-Tryptophan <-> L-Glutamate + Indolepyruvate in the cytosol. Tryptophan transaminase (EC 2.6.1.27), encoded by NODE_3_length_481257_cov_229_487344_362 or NODE_5_length_225508_cov_195_853064_180 or NODE_5_length_225508_cov_195_853064_90.

Aminosugar metabolism
- UDP-N-acetyl-D-glucosamine <-> UDP-N-acetyl-D-galactosamine in the cytosol. UDP-N-acetylglucosamine 4-epimerase (EC 5.1.3.2, 5.1.3.7), encoded by NODE_2_length_928667_cov_181_761190_513.

Stickland Reaction
- 2-Oxoglutarate + D-Alanine <-> D-Glutamate + Pyruvate in the cytosol. D-alanine transaminase (EC 2.6.1.21), no gene assigned.

Citrate cycle (TCA cycle)
- Isocitrate + NAD+ <-> 2-Oxoglutarate + CO2 + NADH in the cytosol. Isocitrate dehydrogenase (NAD) (EC 1.1.1.286, 1.1.1.41), no gene assigned.

Cofactor biosynthesis: Folate biosynthesis
- 2 H+ + 5,10-Methylenetetrahydrofolate + NADPH -> 5-Methyltetrahydrofolate + NADP+ in the cytosol. 5, 10 methylenetetrahydrofolate reductase NADPH (EC 1.5.1.20), no gene assigned.

TCA cycle
- ATP + Bicarbonate + Pyruvate -> ADP + H+ + Oxaloacetate + Phosphate in the cytosol. Pyruvate carboxylase (EC 6.4.1.1), no gene assigned.